One carbon pool by folate - Arthrobacter sp. Rue61a
KEGG pathway arr00670
Organism: Arthrobacter sp. Rue61a (Prokaryotes > Bacteria > Actinomycetota > Arthrobacter)
Derived from the reference map by orthology, which does not show that the pathway is active here.
Class: Metabolism > Metabolism of cofactors and vitamins

C1-unit interconversion, prokaryotes (module M00140, complete in this genome):
1. Tetrahydrofolate <=> 5,10-Methylenetetrahydrofolate. 5,10-Methylenetetrahydrofolate + Glycine + H2O <=> Tetrahydrofolate + L-Serine (R00945, EC 2.1.2.1). Catalysed by glycine hydroxymethyltransferase: glyA1 (ARUE_c11630), glyA2 (ARUE_c39610), glyA3 (ARUE_c41440).
2. 5,10-Methylenetetrahydrofolate <=> 5,10-Methenyltetrahydrofolate. 5,10-Methylenetetrahydrofolate + NADP+ <=> 5,10-Methenyltetrahydrofolate + NADPH (R01220, EC 1.5.1.5). Catalysed by methylenetetrahydrofolate dehydrogenase (NADP+) / methenyltetrahydrofolate cyclohydrolase: folD1 (ARUE_c04510), folD2 (ARUE_c11640).
3. 5,10-Methenyltetrahydrofolate <=> 10-Formyltetrahydrofolate. 5,10-Methenyltetrahydrofolate + H2O <=> 10-Formyltetrahydrofolate + H+ (R01655, EC 3.5.4.9). Catalysed by methylenetetrahydrofolate dehydrogenase (NADP+) / methenyltetrahydrofolate cyclohydrolase: folD1, folD2; methenyltetrahydrofolate cyclohydrolase: ARUE_c04520.
4. 10-Formyltetrahydrofolate <=> Tetrahydrofolate. Tetrahydrofolate + Formate + ATP <=> ADP + Orthophosphate + 10-Formyltetrahydrofolate (R00943, EC 6.3.4.3). Catalysed by formate--tetrahydrofolate ligase: fhs (ARUE_c30430).

Betaine biosynthesis, choline => betaine (module M00555, complete in this genome):
1. Choline => Betaine aldehyde. Choline + Oxygen <=> Betaine aldehyde + Hydrogen peroxide (R01022, EC 1.1.3.17). Catalysed by choline oxidase: ARUE_c04830.
2. Betaine aldehyde => Betaine. Betaine aldehyde + NAD+ + H2O <=> Betaine + NADH + 2 H+ (R02565, EC 1.2.1.8). Catalysed by betaine-aldehyde dehydrogenase: gbsA (ARUE_c04840), ARUE_c07600, ARUE_c32190. Alternatively: Betaine aldehyde + NADP+ + H2O <=> Betaine + NADPH + 2 H+ (R02566, EC 1.2.1.8). Catalysed by betaine-aldehyde dehydrogenase: gbsA, ARUE_c07600, ARUE_c32190. Alternatively: Betaine aldehyde + Oxygen + H2O <=> Betaine + Hydrogen peroxide (R08211, EC 1.1.3.17). Catalysed by choline oxidase: ARUE_c04830.

Methionine degradation (module M00035, partly present):
1. L-Methionine => S-Adenosyl-L-methionine. Orthophosphate + Diphosphate + S-Adenosyl-L-methionine <=> ATP + L-Methionine + H2O (R00177, EC 2.5.1.6). Catalysed by S-adenosylmethionine synthetase: metK (ARUE_c24140).
2. S-Adenosyl-L-methionine => S-Adenosyl-L-homocysteine. Reaction R04858. No gene is listed for this step.
3. S-Adenosyl-L-homocysteine => L-Homocysteine. S-Adenosyl-L-homocysteine + H2O <=> Adenosine + L-Homocysteine (R00192, EC 3.13.2.1). Catalysed by adenosylhomocysteinase: ahcY (ARUE_c12530).
4. L-Serine + L-Homocysteine => L-Cystathionine. L-Serine + L-Homocysteine <=> L-Cystathionine + H2O (R01290, EC 4.2.1.22). Catalysed by cystathionine beta-synthase: cbs1 (ARUE_c31870), cbs2 (ARUE_c37930).

Further reactions:
* Tetrahydrofolate + N,N-Dimethylglycine => 5,10-Methylenetetrahydrofolate + Sarcosine. N,N-Dimethylglycine + Tetrahydrofolate + Oxygen <=> Sarcosine + 5,10-Methylenetetrahydrofolate + Hydrogen peroxide (R01564, EC 1.5.3.10). Catalysed by dimethylglycine oxidase: ARUE_c04530.
* Tetrahydrofolate <=> 5,10-Methylenetetrahydrofolate. [Protein]-S8-aminomethyldihydrolipoyllysine + Tetrahydrofolate <=> Dihydrolipoylprotein + 5,10-Methylenetetrahydrofolate + Ammonia (R04125, EC 2.1.2.10). Catalysed by glycine cleavage system T protein (aminomethyltransferase): gcvT1 (ARUE_c09390), gcvT2 (ARUE_c41460).
* 5,10-Methylenetetrahydrofolate <=> Dihydrofolate. dUMP + 5,10-Methylenetetrahydrofolate <=> Dihydrofolate + dTMP (R02101, EC 2.1.1.45). Catalysed by thymidylate synthase: thyA (ARUE_c31400).
* Dihydrofolate <=> Tetrahydrofolate. Tetrahydrofolate + NAD+ <=> Dihydrofolate + NADH + H+ (R00936, EC 1.5.1.3). Catalysed by dihydrofolate reductase: folA (ARUE_c31410).
* Dihydrofolate <=> Tetrahydrofolate. Tetrahydrofolate + NADP+ <=> Dihydrofolate + NADPH + H+ (R00939, EC 1.5.1.3). Catalysed by dihydrofolate reductase: folA.
* 5,10-Methenyltetrahydrofolate => Folinic acid. Folinic acid <=> 5,10-Methenyltetrahydrofolate + H2O (R02300, EC 2.1.2.10). Catalysed by glycine cleavage system T protein (aminomethyltransferase): gcvT1, gcvT2.
* Folinic acid => 5,10-Methenyltetrahydrofolate. ATP + Folinic acid + H+ <=> ADP + Orthophosphate + 5,10-Methenyltetrahydrofolate (R02301, EC 6.3.3.2). Catalysed by 5-formyltetrahydrofolate cyclo-ligase: ARUE_c30060.
* 5,10-Methenyltetrahydrofolate => Tetrahydrofolate. 5'-Phosphoribosylglycinamide + 5,10-Methenyltetrahydrofolate + H2O <=> 5'-Phosphoribosyl-N-formylglycinamide + Tetrahydrofolate (R04326, EC 2.1.2.2). Catalysed by phosphoribosylglycinamide formyltransferase 1: ade (ARUE_c11270).
* 10-Formyltetrahydrofolate => Tetrahydrofolate. 10-Formyltetrahydrofolate + H2O <=> Formate + Tetrahydrofolate (R00944, EC 3.5.1.10). Catalysed by formyltetrahydrofolate deformylase: purU1 (ARUE_c04540), purU2 (ARUE_c11620), purU3 (ARUE_c39670).
* 10-Formyltetrahydrofolate <=> Tetrahydrofolate. 10-Formyltetrahydrofolate + 5'-Phosphoribosylglycinamide <=> Tetrahydrofolate + 5'-Phosphoribosyl-N-formylglycinamide (R04325, EC 2.1.2.2). Catalysed by phosphoribosylglycinamide formyltransferase 1: ade.
* 10-Formyltetrahydrofolate <=> Tetrahydrofolate. 10-Formyltetrahydrofolate + 1-(5'-Phosphoribosyl)-5-amino-4-imidazolecarboxamide <=> Tetrahydrofolate + 1-(5'-Phosphoribosyl)-5-formamido-4-imidazolecarboxamide (R04560, EC 2.1.2.3). Catalysed by phosphoribosylaminoimidazolecarboxamide formyltransferase / IMP cyclohydrolase: purH (ARUE_c11320).
* L-Homocysteine => L-Methionine. S-Methyl-L-methionine + L-Homocysteine <=> 2 L-Methionine (R11063, EC 2.1.1.10). Catalysed by homocysteine S-methyltransferase: ARUE_c32370.
* Folate => Tetrahydrofolate. Tetrahydrofolate + 2 NAD+ <=> Folate + 2 NADH + 2 H+ (R00937, EC 1.5.1.3). Catalysed by dihydrofolate reductase: folA.
* Folate => Tetrahydrofolate. Tetrahydrofolate + 2 NADP+ <=> Folate + 2 NADPH + 2 H+ (R00940, EC 1.5.1.3). Catalysed by dihydrofolate reductase: folA.
* Folate <=> Dihydrofolate. Dihydrofolate + NAD+ <=> Folate + NADH + H+ (R02235, EC 1.5.1.3). Catalysed by dihydrofolate reductase: folA.
* Folate <=> Dihydrofolate. Dihydrofolate + NADP+ <=> Folate + NADPH + H+ (R02236, EC 1.5.1.3). Catalysed by dihydrofolate reductase: folA.

Other genes on the map:
* gcvP1 (ARUE_c09380): glycine dehydrogenase [K00281; EC 1.4.4.2]
* gcvP2 (ARUE_c41470): glycine dehydrogenase [K00281; EC 1.4.4.2]
* bfmBC (ARUE_c16600): dihydrolipoyl dehydrogenase [K00382; EC 1.8.1.4]
* gcvH1 (ARUE_c09400): glycine cleavage system H protein GcvH [K02437]
* gcvH2 (ARUE_c15900): glycine cleavage system H protein GcvH [K02437]
* gcvH3 (ARUE_c41450): glycine cleavage system H protein [K02437]

Modules complete in this genome:
* Tetrahydrofolate biosynthesis, GTP => THF (M00126)
* C1-unit interconversion, prokaryotes (M00140)
* Betaine biosynthesis, choline => betaine (M00555)
* Glycine cleavage system (M00621)
